One subsystem of Sphingomonas_sp_MAG_01_testmultiplegenomes (TheMEMOLab/SalmonMicrobialGenomeAtlas_SMGA), a genome-scale metabolic model of an organism or community that the file does not name: 16 reactions and 9 genes.

- Glyceraldehyde 3-phosphate + proton + Pyruvate → Carbon dioxide + 1-deoxy-D-xylulose 5-phosphate in the cytosol. 1-deoxy-D-xylulose 5-phosphate synthase (EC 2.2.1.7), encoded by Sphingomonas_sp._MAG_01__testmultiplegenomes.RAST.CDS.2456 or Sphingomonas_sp._MAG_01__testmultiplegenomes.RAST.CDS.3518.
- 1-deoxy-D-xylulose 5-phosphate + proton + Nicotinamide adenine dinucleotide phosphate - reduced ⇌ 2-C-methyl-D-erythritol 4-phosphate + Nicotinamide adenine dinucleotide phosphate in the cytosol. 1-deoxy-D-xylulose reductoisomerase, reversible, encoded by Sphingomonas_sp._MAG_01__testmultiplegenomes.RAST.CDS.3377 or Sphingomonas_sp._MAG_01__testmultiplegenomes.RAST.CDS.551.
- 2-C-methyl-D-erythritol 4-phosphate + CTP + proton → 4-(cytidine 5-diphospho)-2-C-methyl-D-erythritol + Diphosphate in the cytosol. 2-C-methyl-D-erythritol 4-phosphate cytidylyltransferase (EC 2.7.7.60), encoded by Sphingomonas_sp._MAG_01__testmultiplegenomes.RAST.CDS.736.
- 4-(cytidine 5-diphospho)-2-C-methyl-D-erythritol + ATP → 2-phospho-4-(cytidine 5-diphospho)-2-C-methyl-D-erythritol + ADP + proton in the cytosol. 4-(cytidine 5-diphospho)-2-C-methyl-D-erythritol kinase (EC 2.7.1.148), no gene assigned.
- 2-phospho-4-(cytidine 5-diphospho)-2-C-methyl-D-erythritol → 2-C-methyl-D-erythritol 2,4-cyclodiphosphate + CMP in the cytosol. 2-C-methyl-D-erythritol 2,4-cyclodiphosphate synthase (EC 4.6.1.12), encoded by Sphingomonas_sp._MAG_01__testmultiplegenomes.RAST.CDS.736.
- 2-C-methyl-D-erythritol 2,4-cyclodiphosphate + Nicotinamide adenine dinucleotide - reduced → 1-hydroxy-2-methyl-2-(E)-butenyl 4-diphosphate + Water + Nicotinamide adenine dinucleotide in the cytosol. 2C-methyl-D-erythritol 2,4 cyclodiphosphate dehydratase, no gene assigned.
- 1-hydroxy-2-methyl-2-(E)-butenyl 4-diphosphate + proton + Nicotinamide adenine dinucleotide - reduced → Dimethylallyl diphosphate + Water + Nicotinamide adenine dinucleotide in the cytosol. 1-hydroxy-2-methyl-2-(E)-butenyl 4-diphosphate reductase (dmpp) (EC 1.17.1.2), encoded by Sphingomonas_sp._MAG_01__testmultiplegenomes.RAST.CDS.1710.
- 1-hydroxy-2-methyl-2-(E)-butenyl 4-diphosphate + proton + Nicotinamide adenine dinucleotide phosphate - reduced → Water + Isopentenyl diphosphate + Nicotinamide adenine dinucleotide phosphate in the cytosol. isopentenyl-diphosphateNAD(P)+ oxidoreductase, encoded by Sphingomonas_sp._MAG_01__testmultiplegenomes.RAST.CDS.1710.
- all-trans-Heptaprenyl diphosphate + Isopentenyl diphosphate → all-trans-Octaprenyl diphosphate + Diphosphate in the cytosol. all-trans-Heptaprenyltransferase, no gene assigned.
- 7 Isopentenyl diphosphate + trans,trans,cis-Geranylgeranyl diphosphate → 7 Diphosphate + Undecaprenyl diphosphate in the cytosol. di-trans,poly-cis-Decaprenyl-diphosphate:isopentenyl-diphosphate, no gene assigned.
- Farnesyl diphosphate + 4 Isopentenyl diphosphate → all-trans-Heptaprenyl diphosphate + 4 Diphosphate in the cytosol. prenyl transferase, no gene assigned.
- ATP + 1-deoxy-D-xylulose → ADP + 1-deoxy-D-xylulose 5-phosphate + proton in the cytosol. 1-Deoxy-D-xylulose kinase (EC 2.7.1), encoded by Sphingomonas_sp._MAG_01__testmultiplegenomes.RAST.CDS.2549.
- 2 2-trans,6-trans,10-trans-geranylgeranyl diphosphate(3-) ⇌ Prephytoene diphosphate + Diphosphate in the cytosol. geranylgeranyltransferase, encoded by Sphingomonas_sp._MAG_01__testmultiplegenomes.RAST.CDS.1242.
- Prephytoene diphosphate ⇌ Phytoene + Diphosphate in the cytosol. geranylgeranyltransferase, encoded by Sphingomonas_sp._MAG_01__testmultiplegenomes.RAST.CDS.1242.
- Prephytoene diphosphate ⇌ 15-cis-Phytoene + Diphosphate in the cytosol. geranylgeranyltransferase, encoded by Sphingomonas_sp._MAG_01__testmultiplegenomes.RAST.CDS.1242.
- 4-hydroxybenzoate + all-trans-Nonaprenyl diphosphate; solanesyl diphosphate ⇌ Nonaprenyl-4-hydroxybenzoate + Diphosphate in the cytosol. solanesyl-diphosphate:4-hydroxybenzoate nonaprenyltransferase, encoded by Sphingomonas_sp._MAG_01__testmultiplegenomes.RAST.CDS.3167.

Genes: Sphingomonas_sp._MAG_01__testmultiplegenomes.RAST.CDS.1710, Sphingomonas_sp._MAG_01__testmultiplegenomes.RAST.CDS.3377, Sphingomonas_sp._MAG_01__testmultiplegenomes.RAST.CDS.551, Sphingomonas_sp._MAG_01__testmultiplegenomes.RAST.CDS.2456, Sphingomonas_sp._MAG_01__testmultiplegenomes.RAST.CDS.3518, Sphingomonas_sp._MAG_01__testmultiplegenomes.RAST.CDS.2549, Sphingomonas_sp._MAG_01__testmultiplegenomes.RAST.CDS.1242, Sphingomonas_sp._MAG_01__testmultiplegenomes.RAST.CDS.736, Sphingomonas_sp._MAG_01__testmultiplegenomes.RAST.CDS.3167

Subsystem: Terpenoid backbone biosynthesis